Generated from BioCyc Pathway/Genome Database (SystemsBioinformatics/pub-data): GLUTORN-PWY, ARGSYN-PWY, ARGSYNBSUB-PWY
Organism: an organism or community that the file does not name
4 reactions and 6 genes.

- acetyl-CoA + L-glutamate => N-acetyl-L-glutamate + CoA + H+ in the CCO-CYTOSOL. Acetyl-CoA:L-glutamate N-acetyltransferase (EC 2.3.1.1), encoded by (BP2335) or (BP3807). BIOCYC: N-ACETYLTRANSFER-RXN
- N-acetyl-L-glutamate + ATP => N-acetylglutamyl-phosphate + ADP in the CCO-CYTOSOL. ATP:N-acetyl-L-glutamate 5-phosphotransferase (EC 2.7.2.8), encoded by BP0383. BIOCYC: ACETYLGLUTKIN-RXN
- N-acetylglutamyl-phosphate + NADPH + H+ => N-acetyl-L-glutamate 5-semialdehyde + phosphate + NADP+ in the CCO-CYTOSOL. N-Acetyl-L-glutamate-5-semialdehyde:NADP+ 5-oxidoreductase (EC 1.2.1.38), encoded by BP2960. BIOCYC: N-ACETYLGLUTPREDUCT-RXN
- N-acetyl-L-glutamate 5-semialdehyde + L-glutamate => N-acetyl-L-ornithine + 2-oxoglutarate in the CCO-CYTOSOL. N2-Acetyl-L-ornithine:2-oxoglutarate aminotransferase (EC 2.6.1.11), encoded by (BP0451) or (BP3539). BIOCYC: ACETYLORNTRANSAM-RXN